Biosynthesis of nucleotide sugars - Lacticaseibacillus paracasei ATCC 334
KEGG pathway lca01250
Organism: Lacticaseibacillus paracasei ATCC 334 (Prokaryotes > Bacteria > Bacilli > Lacticaseibacillus)
The steps and any description are KEGG's general ones. This genome's genes are matched to them by orthology.
Only part of this genome's gene assignments is listed here.
Class: Pathway map

dTDP-L-Rha biosynthesis, Glc-1P => dTDP-L-Rha (module M00793, complete in this genome):
(1) D-Glucose 1-phosphate => dTDP-glucose. dTTP + D-Glucose 1-phosphate <=> Diphosphate + dTDP-glucose (R02328, EC 2.7.7.24). Catalysed by glucose-1-phosphate thymidylyltransferase: LSEI_2015.
(2) dTDP-glucose => dTDP-4-oxo-6-deoxy-D-glucose. dTDP-glucose <=> dTDP-4-oxo-6-deoxy-D-glucose + H2O (R06513, EC 4.2.1.46). Catalysed by dTDP-glucose 4,6-dehydratase: LSEI_2013, LSEI_2054.
(3) dTDP-4-oxo-6-deoxy-D-glucose <=> dTDP-4-dehydro-beta-L-rhamnose (R06514, EC 5.1.3.13). Catalysed by dTDP-4-dehydrorhamnose 3,5-epimerase: LSEI_2014.
(4) dTDP-4-dehydro-beta-L-rhamnose => dTDP-L-rhamnose. dTDP-L-rhamnose + NADP+ <=> dTDP-4-dehydro-beta-L-rhamnose + NADPH + H+ (R02777, EC 1.1.1.133). Catalysed by dTDP-4-dehydrorhamnose reductase: LSEI_2012.

UDP-Glc biosynthesis, Glc => UDP-Glc (module M00549, complete in this genome):
(1) alpha-D-Glucose => alpha-D-Glucose 6-phosphate. ATP + alpha-D-Glucose <=> ADP + alpha-D-Glucose 6-phosphate (R01786, EC 2.7.1.2). Catalysed by glucokinase: LSEI_1659.
(2) alpha-D-Glucose 6-phosphate => D-Glucose 1-phosphate. D-Glucose 1-phosphate <=> alpha-D-Glucose 6-phosphate (R00959, EC 5.4.2.2). Catalysed by phosphoglucomutase: LSEI_0949.
(3) D-Glucose 1-phosphate => UDP-glucose. UTP + D-Glucose 1-phosphate <=> Diphosphate + UDP-glucose (R00289, EC 2.7.7.9). Catalysed by UTP--glucose-1-phosphate uridylyltransferase: LSEI_1093.

UDP-Gal biosynthesis, Gal => UDP-Gal (module M00554, complete in this genome):
(1) alpha-D-Galactose => alpha-D-Galactose 1-phosphate. ATP + alpha-D-Galactose <=> ADP + alpha-D-Galactose 1-phosphate (R01092, EC 2.7.1.6). Catalysed by galactokinase: LSEI_0664.
(2) alpha-D-Galactose 1-phosphate => UDP-alpha-D-galactose. UDP-glucose + alpha-D-Galactose 1-phosphate <=> D-Glucose 1-phosphate + UDP-alpha-D-galactose (R00955, EC 2.7.7.12). Catalysed by UDPglucose--hexose-1-phosphate uridylyltransferase: LSEI_0666.

UDP-MurNAc biosynthesis, Fru-6P => UDP-MurNAc (module M00995, partly present):
(1) D-Fructose 6-phosphate => D-Glucosamine 6-phosphate. L-Glutamine + D-Fructose 6-phosphate <=> L-Glutamate + D-Glucosamine 6-phosphate (R00768, EC 2.6.1.16). Catalysed by glutamine---fructose-6-phosphate transaminase (isomerizing): LSEI_1019.
(2) D-Glucosamine 6-phosphate => alpha-D-Glucosamine 1-phosphate. alpha-D-Glucosamine 1-phosphate <=> D-Glucosamine 6-phosphate (R02060, EC 5.4.2.10). Catalysed by phosphoglucosamine mutase: LSEI_1018.
(3) alpha-D-Glucosamine 1-phosphate => N-Acetyl-alpha-D-glucosamine 1-phosphate. Reaction R05332.
(4) N-Acetyl-alpha-D-glucosamine 1-phosphate => UDP-N-acetyl-alpha-D-glucosamine. Reaction R00416.
(5) UDP-N-acetyl-alpha-D-glucosamine => UDP-N-acetyl-3-(1-carboxyvinyl)-D-glucosamine. Phosphoenolpyruvate + UDP-N-acetyl-alpha-D-glucosamine <=> UDP-N-acetyl-3-(1-carboxyvinyl)-D-glucosamine + Orthophosphate (R00660, EC 2.5.1.7). Catalysed by UDP-N-acetylglucosamine 1-carboxyvinyltransferase: LSEI_2570.
(6) UDP-N-acetyl-3-(1-carboxyvinyl)-D-glucosamine => UDP-N-acetylmuramate. UDP-N-acetylmuramate + NAD+ <=> UDP-N-acetyl-3-(1-carboxyvinyl)-D-glucosamine + NADH + H+ (R03191, EC 1.3.1.98). Catalysed by UDP-N-acetylmuramate dehydrogenase: LSEI_1003. Alternatively: UDP-N-acetylmuramate + NADP+ <=> UDP-N-acetyl-3-(1-carboxyvinyl)-D-glucosamine + NADPH + H+ (R03192, EC 1.3.1.98). Catalysed by UDP-N-acetylmuramate dehydrogenase: LSEI_1003.

Further reactions:
  D-Fructose 6-phosphate <=> D-Mannose 6-phosphate. D-Mannose 6-phosphate <=> D-Fructose 6-phosphate (R00772, EC 5.3.1.8). Catalysed by mannose-6-phosphate isomerase: LSEI_0292.
  UDP-glucose <=> UDP-alpha-D-galactose (R00291, EC 5.1.3.2). Catalysed by UDP-glucose 4-epimerase: LSEI_0665, LSEI_2018.
  D-Glucose 1-phosphate => ADP-glucose. ATP + D-Glucose 1-phosphate <=> Diphosphate + ADP-glucose (R00948, EC 2.7.7.27). Catalysed by glucose-1-phosphate adenylyltransferase: LSEI_2039.
  alpha-D-Glucose 6-phosphate <=> D-Fructose 6-phosphate (R13199, EC 5.3.1.9). Catalysed by glucose-6-phosphate isomerase: LSEI_1126.

Modules complete in this genome:
  UDP-Glc biosynthesis, Glc => UDP-Glc (M00549)
  UDP-Gal biosynthesis, Gal => UDP-Gal (M00554)
  dTDP-L-Rha biosynthesis, Glc-1P => dTDP-L-Rha (M00793)
